dTDP-L-mycarose biosynthesis in an organism or community that the file does not name
Subsystem of metaCycRxns (SysBioChalmers/RAVEN), a genome-scale metabolic model of an organism or community that the file does not name. It holds 7 reactions.

1. dTTP:alpha-D-glucose-1-phosphate thymidylyltransferase (DTDPGLUCOSEPP-RXN), EC 2.7.7.24
   Glucose-1-phosphate + H+ + TTP => dTDPglucose + PPi

2. dTDPglucose 4,6-hydro-lyase (DTDPGLUCDEHYDRAT-RXN), EC 4.2.1.46
   dTDPglucose => dTDP-4-oxo-6-deoxy-D-glucose + H2O

3. rxn04290 (RXN-12404)
   dTDP-4-oxo-6-deoxy-D-glucose => dTDP 1-ester with (6R)-5,6-dihydro-4-hydroxy-6-methyl-5-oxo-2H-pyran + H+ + H2O
   Evidence: PMID 11932454, 18345667

4. dTDP-(2R,6S)-6-hydroxy-2-methyl-3-oxo-3,6-dihydro-2H-pyran-4-olate 3-ketoreductase (dTDP-4-dehydro-2,6-dideoxy-alpha-D-allose-forming) (RXN-12940)
   dTDP 1-ester with (6R)-5,6-dihydro-4-hydroxy-6-methyl-5-oxo-2H-pyran + NADH-P-OR-NOP + 2 H+ => dTDP-4-dehydro-2,6-dideoxy-alpha-D-allose + NAD(P)+
   Evidence: PMID 18345667

5. dTDP-4-dehydro-2,6-dideoxy-alpha-D-allose 3-C-methyltransferase (RXN-12941)
   dTDP-4-dehydro-2,6-dideoxy-alpha-D-allose + S-Adenosyl-L-methionine => S-Adenosyl-homocysteine + dTDP-(2R,4R,6S)-4,6-dihydroxy-2,4-dimethyloxan-3-one + H+

6. dTDP-4-dehydro-3-C-methyl-2,6-dideoxy-alpha-L-allose 5-epimerase (RXN-12942)
   dTDP-(2R,4R,6S)-4,6-dihydroxy-2,4-dimethyloxan-3-one => dTDP-(2S,4R,6S)-4,6-dihydroxy-2,4-dimethyloxan-3-one
   Evidence: PMID 17571859

7. dTDP-4-dehydro-3-methyl-2,6-dideoxy-alpha-L-galactose 4-ketoreductase (RXN-12935)
   dTDP-(2S,4R,6S)-4,6-dihydroxy-2,4-dimethyloxan-3-one + NADPH + H+ => dTDP-beta-L-mycarose + NADP
   Evidence: PMID 9353926